Pathway: Fructose and mannose metabolism - Neisseria meningitidis 053442 (serogroup C)
KEGG pathway nmn00051
Organism: Neisseria meningitidis 053442 (serogroup C) (Prokaryotes > Bacteria > Betaproteobacteria > Neisseria)
The steps and any description are KEGG's general ones. This genome's genes are matched to them by orthology.
Class: Metabolism > Carbohydrate metabolism

## Reactions
D-Mannose 6-phosphate <=> D-Mannose 1-phosphate (R01818, EC 5.4.2.8). Catalysed by phosphomannomutase / phosphoglucomutase: pgm (NMCC_0756).
D-Fructose 1,6-bisphosphate => D-Fructose 6-phosphate. D-Fructose 1,6-bisphosphate + H2O <=> D-Fructose 6-phosphate + Orthophosphate (R00762, EC 3.1.3.11). Catalysed by fructose-1,6-bisphosphatase I: fbp (NMCC_0976).
D-Fructose 1,6-bisphosphate <=> D-Glyceraldehyde 3-phosphate. D-Fructose 1,6-bisphosphate <=> Glycerone phosphate + D-Glyceraldehyde 3-phosphate (R01068, EC 4.1.2.13). Catalysed by fructose-bisphosphate aldolase, class II: fba (NMCC_0352).
D-Glyceraldehyde 3-phosphate <=> Glycerone phosphate (R01015, EC 5.3.1.1). Catalysed by triosephosphate isomerase (TIM): tpi (NMCC_0334).
D-Fructose 1-phosphate <=> Glycerone phosphate + D-Glyceraldehyde (R02568, EC 4.1.2.13). Catalysed by fructose-bisphosphate aldolase, class II: fba.
D-Mannose => D-Mannose 6-phosphate. Protein N(pi)-phospho-L-histidine + D-Mannose <=> Protein histidine + D-Mannose 6-phosphate (R02630, EC 2.7.1.191). Catalysed by mannose PTS system EIIA component: NMCC_0140.
